Purine catabolism in Staphylococcus aureus M0536
Subsystem of AGORA2 Staphylococcus aureus M0536, a genome-scale metabolic model of Staphylococcus aureus M0536, version 2.01. It holds 10 reactions and 9 genes.

- 5-amino-1-(5-phospho-D-ribosyl)imidazole-4-carboxylate + H+ => 5-amino-1-(5-phospho-D-ribosyl)imidazole + CO2 in the cytosol. 5aizc decarboxylase (EC 4.1.1.21), encoded by (U1Q_RS09045 and U1Q_RS09050) or U1Q_RS09050 or U1Q_RS09045.
- Adenosine + H2O => Adenine + D-ribose in the cytosol. adenosine hydrolase (EC 3.2.2.8), encoded by U1Q_RS04995.
- 2-deoxyadenosine + phosphate <=> 2-Deoxy-D-ribose 1-phosphate + Adenine in the cytosol. Purine-Nucleoside Phosphorylase (Deoxyadenosine) (EC 2.4.2.1), encoded by U1Q_RS04470 or U1Q_RS14410.
- Deoxyguanosine + phosphate <=> 2-Deoxy-D-ribose 1-phosphate + Guanine in the cytosol. Purine-Nucleoside Phosphorylase (Deoxyguanosine) (EC 2.4.2.1, 2.4.2.4), encoded by U1Q_RS14410 or U1Q_RS04470.
- Deoxyinosine + phosphate <=> 2-Deoxy-D-ribose 1-phosphate + Hypoxanthine in the cytosol. Purine-Nucleoside Phosphorylase (Deoxyinosine) (EC 2.4.2.1, 2.4.2.4), encoded by U1Q_RS14410 or U1Q_RS04470.
- Inosine + phosphate <=> Hypoxanthine + alpha-D-Ribose 1-phosphate in the cytosol. Purine-Nucleoside Phosphorylase (Inosine) (EC 2.4.2.1, 2.4.2.15), encoded by U1Q_RS04470 or U1Q_RS14410.
- Guanosine + phosphate <=> Guanine + alpha-D-Ribose 1-phosphate in the cytosol. Purine-Nucleoside Phosphorylase (Guanosine) (EC 2.4.2.1, 2.4.2.15), encoded by U1Q_RS14410 or U1Q_RS04470.
- H2O + IMP => Inosine + phosphate in the cytosol. 5-Nucleotidase (IMP) (EC 3.1.3.5, 3.1.3.99), encoded by U1Q_RS17345.
- 5-Phospho-alpha-D-ribose 1-diphosphate + Xanthine => Diphosphate + Xanthosine 5-phosphate in the cytosol. xanthine phosphoribosyltransferase (EC 2.4.2.22, 2.4.2.8), encoded by 1158684.3.339.peg.
- Diphosphate + Xanthosine 5-phosphate <=> 5-Phospho-alpha-D-ribose 1-diphosphate + Xanthine in the cytosol. Xanthine phosphoribosyltransferase, reversible (EC 2.4.2.22, 2.4.2.8), encoded by U1Q_RS06185 or U1Q_RS05690.

Genes: U1Q_RS09045, U1Q_RS09050, U1Q_RS04995, U1Q_RS17345, U1Q_RS04470, U1Q_RS14410, 1158684.3.339.peg, U1Q_RS06185, U1Q_RS05690